Cofactor and Prosthetic Group Biosynthesis in an organism or community that the file does not name
Subsystem of ModelinRefCondition_sqdg184_6_9_12_15_c (bgoli/cbmpy-dev), a genome-scale metabolic model of an organism or community that the file does not name. It holds 67 reactions.
The model file names no subsystems; reactions are grouped by the subsystem or pathway that their identifiers have in BiGG, VMH, KEGG or MetaCyc, so a group may be only a fragment of its pathway.

1. thiamine kinase, EC 2.7.1.89
   ATP + Thiamin -> ADP + H+ + Thiamin monophosphate  (cytosol)

2. 4-amino-4-deoxychorismate synthase, EC 2.6.1.85
   L-Glutamine + chorismate -> L-Glutamate + 4-amino-4-deoxychorismate  (cytosol)

3. 4-aminobenzoate synthase, EC 4.1.3.38
   4-amino-4-deoxychorismate -> H+ + Pyruvate + 4-Aminobenzoate  (cytosol)

4. 1-deoxy-D-xylulose 5-phosphate synthase, EC 2.2.1.7
   H+ + Pyruvate + Glyceraldehyde 3-phosphate -> CO2 + 1-deoxy-D-xylulose 5-phosphate  (cytosol)

5. thiazole phosphate synthesis
   ATP + L-Cysteine + 1-deoxy-D-xylulose 5-phosphate + L-Tyrosine -> H+ + CO2 + H2O + Diphosphate + AMP + L-Alanine + 4-Hydroxy-benzyl alcohol + 4-Methyl-5-(2-phosphoethyl)-thiazole  (cytosol)

6. thiamine-phosphate diphosphorylase, EC 2.5.1.3
   H+ + 4-Methyl-5-(2-phosphoethyl)-thiazole + 2-Methyl-4-amino-5-hydroxymethylpyrimidine diphosphate -> Diphosphate + Thiamin monophosphate  (cytosol)

7. 8-amino-7-oxononanoate synthase, EC 2.3.1.47
   H+ + L-Alanine + Pimeloyl-CoA <-> CO2 + Coenzyme A + 8-Amino-7-oxononanoate  (cytosol)

8. Pyridoxine 5'-phosphate synthase
   Nicotinamide adenine dinucleotide + 1-deoxy-D-xylulose 5-phosphate + O-Phospho-4-hydroxy-L-threonine -> H+ + Nicotinamide adenine dinucleotide - reduced + CO2 + 2 H2O + Phosphate + Pyridoxine 5'-phosphate  (cytosol)

9. 1-deoxy-D-xylulose reductoisomerase, EC 1.1.1.267
   H+ + Nicotinamide adenine dinucleotide phosphate - reduced + 1-deoxy-D-xylulose 5-phosphate -> Nicotinamide adenine dinucleotide phosphate + 2-C-methyl-D-erythritol 4-phosphate  (cytosol)

10. 2-C-methyl-D-erythritol 4-phosphate cytidylyltransferase, EC 2.7.7.60
   H+ + CTP + 2-C-methyl-D-erythritol 4-phosphate -> Diphosphate + 4-(cytidine 5'-diphospho)-2-C-methyl-D-erythritol  (cytosol)

11. 4-(cytidine 5'-diphospho)-2-C-methyl-D-erythritol kinase, EC 2.7.1.148
   ATP + 4-(cytidine 5'-diphospho)-2-C-methyl-D-erythritol -> ADP + H+ + 2-phospho-4-(cytidine 5'-diphospho)-2-C-methyl-D-erythritol  (cytosol)

12. 2-C-methyl-D-erythritol 2,4-cyclodiphosphate synthase, EC 4.6.1.12
   2-phospho-4-(cytidine 5'-diphospho)-2-C-methyl-D-erythritol -> CMP + 2-C-methyl-D-erythritol 2,4-cyclodiphosphate  (cytosol)

13. Glutamyl-tRNA synthetase, EC 6.1.1, 6.1.1.17, 6.1.1.24
   ATP + L-Glutamate + tRNA (Glu) -> Diphosphate + AMP + L-Glutamyl-tRNA(Glu)  (cytosol)

14. glutamyl-tRNA reductase, EC 1.2.1.70
   H+ + Nicotinamide adenine dinucleotide phosphate - reduced + L-Glutamyl-tRNA(Glu) -> Nicotinamide adenine dinucleotide phosphate + L-Glutamate 1-semialdehyde + tRNA (Glu)  (cytosol)

15. gamma-glutamylcysteine synthetase, EC 6.3.2.2
   ATP + L-Glutamate + L-Cysteine -> ADP + H+ + Phosphate + gamma-L-Glutamyl-L-cysteine  (cytosol)

16. glutathione synthetase, EC 6.3.2.3
   ATP + Glycine + gamma-L-Glutamyl-L-cysteine -> ADP + H+ + Phosphate + Reduced glutathione  (cytosol)

17. dihydrofolate synthase, EC 6.3.2.12, 6.3.2.17
   ATP + L-Glutamate + Dihydropteroate -> ADP + H+ + Phosphate + 7,8-Dihydrofolate  (cytosol)

18. dihydrofolate reductase, EC 1.5.1.3
   H+ + Nicotinamide adenine dinucleotide phosphate - reduced + 7,8-Dihydrofolate <-> Nicotinamide adenine dinucleotide phosphate + 5,6,7,8-Tetrahydrofolate  (cytosol)

19. aspartate 1-decarboxylase, EC 4.1.1.11, 4.1.1.15
   H+ + L-Aspartate -> CO2 + beta-Alanine  (cytosol)

20. pantothenate synthase, EC 6.3.2.1
   ATP + beta-Alanine + (R)-Pantoate -> H+ + Diphosphate + AMP + (R)-Pantothenate  (cytosol)

21. pantothenate kinase, EC 2.7.1.33
   ATP + (R)-Pantothenate -> ADP + H+ + D-4'-Phosphopantothenate  (cytosol)

22. dephospho-CoA kinase, EC 2.7.1.24
   ATP + Dephospho-CoA -> ADP + H+ + Coenzyme A  (cytosol)

23. isochorismate synthase, EC 5.4.4.2
   chorismate <-> Isochorismate  (cytosol)

24. 2-succinyl-6-hydroxy-2,4-cyclohexadiene 1-carboxylate synthase
   Isochorismate + Succinate semialdehyde-thiamin diphosphate anion -> Pyruvate + Thiamine diphosphate + 2-Succinyl-6-hydroxy-2,4-cyclohexadiene-1-carboxylate  (cytosol)

25. O-succinylbenzoate-CoA synthase, EC 4.2.1.113
   2-Succinyl-6-hydroxy-2,4-cyclohexadiene-1-carboxylate -> H2O + o-Succinylbenzoate  (cytosol)

26. o-succinylbenzoate-CoA ligase, EC 6.2.1.26
   ATP + Coenzyme A + o-Succinylbenzoate -> Diphosphate + AMP + O-Succinylbenzoyl-CoA  (cytosol)

27. naphthoate synthase, EC 4.1.3.36
   O-Succinylbenzoyl-CoA -> Coenzyme A + 1,4-Dihydroxy-2-naphthoate  (cytosol)

28. 2-oxoglutarate decarboxylase, EC 4.1.1.71
   H+ + 2-Oxoglutarate + Thiamine diphosphate -> CO2 + Succinate semialdehyde-thiamin diphosphate anion  (cytosol)

29. nicotinamide-nucleotide adenylyltransferase, EC 2.7.7.1, 2.7.7.18
   ATP + H+ + NMN -> Nicotinamide adenine dinucleotide + Diphosphate  (cytosol)

30. Biotin synthase, EC 2.8.1.6
   S-Adenosyl-L-methionine + Dethiobiotin + Sulfur -> H+ + Biotin + 5'-Deoxyadenosine + L-Methionine  (cytosol)

31. isopentenyl-diphosphate D-isomerase, EC 5.3.3.2
   Isopentenyl diphosphate <-> Dimethylallyl diphosphate  (cytosol)

32. dimethylallyltranstransferase, EC 2.5.1.1
   Dimethylallyl diphosphate + Isopentenyl diphosphate -> Diphosphate + Geranyl diphosphate  (cytosol)

33. geranyltranstransferase, EC 2.5.1.10
   Isopentenyl diphosphate + Geranyl diphosphate -> Diphosphate + Farnesyl diphosphate  (cytosol)

34. Heme O synthase, EC 2.5.1.-
   H2O + Protoheme + Farnesyl diphosphate -> Diphosphate + Heme O  (cytosol)

35. Heme A synthase, EC 1.3
   H2O + Heme O -> 4 H+ + Heme A  (cytosol)

36. Adenosyl cobinamide phosphate guanyltransferase, EC 2.7.7.62
   H+ + Adenosyl cobinamide phosphate + GTP -> Adenosine-GDP-cobinamide + Diphosphate  (cytosol)

37. Adenosylcobalamin 5'-phosphate synthase, EC 2.7.8.26
   Adenosine-GDP-cobinamide + N1-(alpha-D-ribosyl)-5,6-dimethylbenzimidazole -> H+ + Adenosylcobalamin + GMP  (cytosol)

38. NAD nucleosidase, EC 3.2.2.5, 3.2.2.6, 3.5.1.-
   Nicotinamide adenine dinucleotide + H2O -> H+ + ADPribose + Nicotinamide  (cytosol)

39. L-aspartate oxidase, EC 1.4.3.16
   O2 + L-Aspartate -> H+ + Hydrogen peroxide + Iminoaspartate  (cytosol)

40. quinolinate synthase, EC 2.5.1.72
   Iminoaspartate + Dihydroxyacetone phosphate -> 2 H2O + Phosphate + Quinolinate  (cytosol)

41. nicotinate-nucleotide diphosphorylase (carboxylating), EC 2.4.2.19
   2 H+ + 5-Phospho-alpha-D-ribose 1-diphosphate + Quinolinate -> CO2 + Diphosphate + Nicotinate D-ribonucleotide  (cytosol)

42. 5-amino-6-(5-phosphoribosylamino)uracil reductase, EC 1.1.1.193
   H+ + Nicotinamide adenine dinucleotide phosphate - reduced + 5-Amino-6-(5'-phosphoribosylamino)uracil -> Nicotinamide adenine dinucleotide phosphate + 5-Amino-6-(5'-phosphoribitylamino)uracil  (cytosol)

43. pyrimidine phosphatase, EC 3.1.3.-, 3.1.3.104
   H2O + 5-Amino-6-(5'-phosphoribitylamino)uracil -> Phosphate + 4-(1-D-Ribitylamino)-5-aminouracil  (cytosol)

44. riboflavin synthase, EC 2.5.1.78, 2.5.1.9
   3,4-dihydroxy-2-butanone 4-phosphate + 4-(1-D-Ribitylamino)-5-aminouracil -> 2 H2O + Phosphate + 6,7-Dimethyl-8-(1-D-ribityl)lumazine  (cytosol)

45. riboflavin synthase(b), EC 2.5.1.9
   2 6,7-Dimethyl-8-(1-D-ribityl)lumazine -> Riboflavin + 4-(1-D-Ribitylamino)-5-aminouracil  (cytosol)

46. riboflavin kinase, EC 2.7.1.26
   ATP + Riboflavin -> ADP + H+ + FMN  (cytosol)

47. FMN adenylyltransferase, EC 2.7.7.2
   ATP + H+ + FMN -> Diphosphate + Flavin adenine dinucleotide oxidized  (cytosol)

48. 3,4-Dihydroxy-2-butanone-4-phosphate synthase, EC 4.1.99.12
   D-Ribulose 5-phosphate -> H+ + 3,4-dihydroxy-2-butanone 4-phosphate + Formate  (cytosol)

49. phosphopantothenoylcysteine decarboxylase, EC 4.1.1.36
   H+ + N-((R)-4-Phosphopantothenoyl)-L-cysteine -> CO2 + Pantetheine 4'-phosphate  (cytosol)

50. 3-methyl-2-oxobutanoate hydroxymethyltransferase, EC 2.1.2.11
   H2O + 3-Methyl-2-oxobutanoate + 5,10-Methylenetetrahydrofolate -> 5,6,7,8-Tetrahydrofolate + 2-Dehydropantoate  (cytosol)

51. 2-dehydropantoate 2-reductase, EC 1.1.1.169
   H+ + Nicotinamide adenine dinucleotide phosphate - reduced + 2-Dehydropantoate -> Nicotinamide adenine dinucleotide phosphate + (R)-Pantoate  (cytosol)

52. porphobilinogen synthase, EC 4.2.1.24
   2 5-Amino-4-oxopentanoate -> H+ + 2 H2O + Porphobilinogen  (cytosol)

53. hydroxymethylbilane synthase, EC 2.5.1.61, 4.3.1.8
   H2O + 4 Porphobilinogen -> 4 Ammonium + Hydroxymethylbilane  (cytosol)

54. uroporphyrinogen-III synthase, EC 4.2.1.75
   Hydroxymethylbilane -> H2O + Uroporphyrinogen III  (cytosol)

55. uroporphyrinogen methyltransferase, EC 2.1.1.107
   2 S-Adenosyl-L-methionine + Uroporphyrinogen III -> H+ + 2 S-Adenosyl-L-homocysteine + dihydrosirohydrochlorin  (cytosol)

56. uroporphyrinogen decarboxylase (uroporphyrinogen III), EC 4.1.1.37
   4 H+ + Uroporphyrinogen III -> 4 CO2 + Coproporphyrinogen III  (cytosol)

57. coproporphyrinogen oxidase (O2 required), EC 1.3.3.3
   2 H+ + O2 + Coproporphyrinogen III -> 2 CO2 + 2 H2O + Protoporphyrinogen IX  (cytosol)

58. protoporphyrinogen oxidase (aerobic), EC 1.3.3.4
   1.5 O2 + Protoporphyrinogen IX -> 3 H2O + Protoporphyrin  (cytosol)

59. Ferrochelatase, EC 4.99.1.1
   Fe2+ + Protoporphyrin -> 2 H+ + Protoheme  (cytosol)

60. Oxygen Independent coproporphyrinogen-III oxidase, EC 1.3.98.3, 1.3.99.22
   2 S-Adenosyl-L-methionine + Coproporphyrinogen III -> 2 CO2 + 2 5'-Deoxyadenosine + 2 L-Methionine + Protoporphyrinogen IX  (cytosol)

61. pyridoxamine 5'-phosphate oxidase, EC 1.4.3.5
   O2 + H2O + Pyridoxamine 5'-phosphate -> Ammonium + Hydrogen peroxide + Pyridoxal 5'-phosphate  (cytosol)

62. Octaprenyl-hydroxybenzoate decarboxylase, EC 4.1.1.98
   H+ + 3-Octaprenyl-4-hydroxybenzoate -> CO2 + 2-Octaprenylphenol  (cytosol)

63. NAD kinase, EC 2.7.1.23
   ATP + Nicotinamide adenine dinucleotide -> ADP + H+ + Nicotinamide adenine dinucleotide phosphate  (cytosol)

64. adenosylcobyric acid synthase (glutamine-hydrolysing), EC 6.3.5.10
   4 ATP + 4 H2O + Adenosyl cobyrinate diamide + 4 L-Glutamine -> 4 ADP + 4 H+ + 4 Phosphate + 4 L-Glutamate + Adenosyl cobyrinate hexaamide, Adenosylcobyric acid  (cytosol)

65. GTP cyclohydrolase I, EC 3.5.4.16
   H2O + GTP -> H+ + Formate + 2-Amino-4-hydroxy-6-(erythro-1,2,3-trihydroxypropyl)dihydropteridine triphosphate  (cytosol)

66. Dihydroneopterin triphosphate pyrophosphatase, EC 3.6.1.67
   H2O + 2-Amino-4-hydroxy-6-(erythro-1,2,3-trihydroxypropyl)dihydropteridine triphosphate -> H+ + Diphosphate + Dihydroneopterin monophosphate  (cytosol)

67. Dihydroneopterin monophosphate dephosphorylase, EC 3.6.1, 3.6.1.-
   H2O + Dihydroneopterin monophosphate -> Phosphate + Dihydroneopterin  (cytosol)